Taurine and hypotaurine metabolism in Salmonella typhimurium (strain LT2 / SGSC1412 / ATCC 700720)
Subsystem of Path2Models BMID000000141143, a genome-scale metabolic model of Salmonella typhimurium (strain LT2 / SGSC1412 / ATCC 700720). It holds 5 reactions and 15 genes.
The model assigns no subsystems; reactions are grouped by the KEGG pathway of their KEGG reaction, so a group may be only a fragment of its pathway. Arrows are two-way because the pipeline did not curate directions.

1. L-glutamate:NAD+ oxidoreductase (deaminating) (MNXR32818_i), EC 1.4.1.2, 1.4.1.3, 1.4.1.4
   H2O + NAD(+) + L-glutamate <=> H(+) + NADH(2-) + NH4(+) + 2-oxoglutarate  (intracellular)
   Genes: STM1795 or gdhA or aspC or gltB or gltD or MetaCyc_GH9O_2041_MONOMER
   KEGG R00243

2. L-Alanine:NAD+ oxidoreductase (deaminating) (MNXR621_i), EC 1.4.1.1
   H2O + L-alanine zwitterion + NAD(+) <=> H(+) + NADH(2-) + NH4(+) + pyruvate  (intracellular)
   Genes: yfbQ
   KEGG R00396

3. acetyl-CoA:phosphate acetyltransferase (MNXR4502_i), EC 2.3.1.8
   CoA + acetyl phosphate(2-) <=> acetyl-CoA(4-) + phosphate  (intracellular)
   Genes: pta or eutD or MetaCyc_GH9O_484_MONOMER or MetaCyc_GH9O_634_MONOMER
   KEGG R00230

4. (5-L-glutamyl)-peptide:taurine 5-glutamyltransferase (MNXR59275_i), EC 2.3.2.2
   taurine + (5-L-Glutamyl)-peptide <=> a peptide + 5-Glutamyl-taurine  (intracellular)
   Genes: ggt
   KEGG R01687

5. ATP:acetate phosphotransferase (MNXR390_i), EC 2.7.2.1, 2.7.2.15
   acetyl phosphate(2-) + ADP <=> acetate + ATP  (intracellular)
   Genes: ackA or MetaCyc_GH9O_635_MONOMER or MetaCyc_GH9O_4035_MONOMER
   KEGG R00315

Genes: STM1795, gdhA, aspC, gltB, gltD, MetaCyc_GH9O_2041_MONOMER, pta, eutD, MetaCyc_GH9O_484_MONOMER, MetaCyc_GH9O_634_MONOMER, ggt, ackA, MetaCyc_GH9O_635_MONOMER, MetaCyc_GH9O_4035_MONOMER, yfbQ